Pathway: Metabolic pathways - Pseudomonas chlororaphis subsp. aurantiaca (part 7 of 10)
KEGG pathway pcp01100
Organism: Pseudomonas chlororaphis subsp. aurantiaca (Prokaryotes > Bacteria > other Gammaproteobacteria > Pseudomonas)
Derived from the reference map by orthology, which does not show that the pathway is active here.

Further reactions
  2-[(2-Aminoethylcarbamoyl)methyl]-2-hydroxybutanedioate <=> 2-[(L-Alanin-3-ylcarbamoyl)methyl]-3-(2-aminoethylcarbamoyl)-2-hydroxypropanoate. ATP + 2-[(2-Aminoethylcarbamoyl)methyl]-2-hydroxybutanedioate + L-2,3-Diaminopropanoate <=> AMP + Diphosphate + 2-[(L-Alanin-3-ylcarbamoyl)methyl]-3-(2-aminoethylcarbamoyl)-2-hydroxypropanoate (R12311, EC 6.3.2.55). Catalysed by 2-[(L-alanin-3-ylcarbamoyl)methyl]-3-(2-aminoethylcarbamoyl)-2-hydroxypropanoate/diaminobutyryl-citryl-ethanolamine synthase: JM49_14860.
  2-[(L-Alanin-3-ylcarbamoyl)methyl]-3-(2-aminoethylcarbamoyl)-2-hydroxypropanoate <=> Staphyloferrin B. ATP + 2-[(L-Alanin-3-ylcarbamoyl)methyl]-3-(2-aminoethylcarbamoyl)-2-hydroxypropanoate + 2-Oxoglutarate <=> AMP + Diphosphate + Staphyloferrin B (R12312, EC 6.3.2.56). Catalysed by staphyloferrin B/achromobactin synthase: JM49_14870.
  5-Aminopentanal <=> 5-Aminopentanoate. 5-Aminopentanal + NAD+ + H2O <=> 5-Aminopentanoate + NADH + H+ (R12215, EC 1.2.1.19). Catalysed by aminobutyraldehyde dehydrogenase: JM49_24680, JM49_24705.
  Thiamin monophosphate <=> Thiamine. Thiamin monophosphate + H2O <=> Thiamine + Orthophosphate (R02135, EC 3.1.3.100). Catalysed by ribosome biogenesis GTPase / thiamine phosphate phosphatase: JM49_27595.
  UDP-N-acetyl-alpha-D-glucosamine <=> UDP-2-acetamido-2,6-dideoxy-beta-L-arabino-hexos-4-ulose. UDP-N-acetyl-alpha-D-glucosamine <=> UDP-2-acetamido-2,6-dideoxy-beta-L-arabino-hexos-4-ulose + H2O (R09697, EC 4.2.1.115). Catalysed by UDP-N-acetylglucosamine 4,6-dehydratase: JM49_22220.
  2-trans,6-trans-Farnesal <=> Farnesoic acid. 2-trans,6-trans-Farnesal + NAD+ + H2O <=> Farnesoic acid + NADH + H+ (R08146, EC 1.2.1.3). Catalysed by aldehyde dehydrogenase (NAD+): JM49_17595.
  Nicotinate <=> 6-Hydroxynicotinate. Nicotinate + H2O + 2 Ferricytochrome <=> 6-Hydroxynicotinate + 2 Ferrocytochrome + 2 H+ (R09473, EC 1.17.2.1). Catalysed by nicotinate dehydrogenase subunit A: JM49_10940; nicotinate dehydrogenase subunit B: JM49_10935.
  L-Threonine <=> 2-Oxobutanoate. L-Threonine <=> 2-Oxobutanoate + Ammonia (R00996, EC 4.3.1.19). Catalysed by threonine dehydratase: JM49_01835; L-serine/L-threonine ammonia-lyase: JM49_17130.
  L-Cystathionine <=> L-Cysteine. L-Cystathionine + H2O <=> L-Cysteine + Ammonia + 2-Oxobutanoate (R01001, EC 4.4.1.1). Catalysed by cystathionine gamma-lyase: JM49_21645.
  7,8-Dihydroneopterin 3'-triphosphate <=> 6-Pyruvoyltetrahydropterin. 7,8-Dihydroneopterin 3'-triphosphate <=> 6-Pyruvoyltetrahydropterin + Triphosphate (R04286, EC 4.2.3.12). Catalysed by 6-pyruvoyltetrahydropterin/6-carboxytetrahydropterin synthase: JM49_11100.
  Ammonia <=> L-Glutamine. ATP + L-Glutamate + Ammonia <=> ADP + Orthophosphate + L-Glutamine (R00253, EC 6.3.1.2). Catalysed by glutamine synthetase: JM49_01710, JM49_01720, JM49_08420, JM49_18670, JM49_19100, JM49_19620, glnA (JM49_28410).
  Pseudaminic acid <=> CMP-pseudaminic acid. Pseudaminic acid + CTP <=> CMP-pseudaminic acid + Diphosphate (R09843, EC 2.7.7.81). Catalysed by pseudaminic acid cytidylyltransferase: JM49_22210.
  L-Aspartate 4-semialdehyde <=> L-2,4-Diaminobutanoate. L-Glutamate + L-Aspartate 4-semialdehyde <=> 2-Oxoglutarate + L-2,4-Diaminobutanoate (R06977, EC 2.6.1.76). Catalysed by diaminobutyrate-2-oxoglutarate transaminase: JM49_10025, JM49_14840.
  L-Aspartate <=> Iminoaspartate. L-Aspartate + Oxygen <=> Iminoaspartate + Hydrogen peroxide (R00481, EC 1.4.3.16). Catalysed by L-aspartate oxidase: JM49_23120.
  Propanoyl-CoA <=> Propenoyl-CoA. Electron-transferring flavoprotein + Propanoyl-CoA <=> Reduced electron-transferring flavoprotein + Propenoyl-CoA (R04432, EC 1.3.8.1). Catalysed by butyryl-CoA dehydrogenase: JM49_15670.
  3-Oxopropanoate <=> Acetyl-CoA. 3-Oxopropanoate + CoA + NAD+ <=> Acetyl-CoA + CO2 + NADH + H+ (R00705, EC 1.2.1.18, 1.2.1.27). Catalysed by malonate-semialdehyde dehydrogenase (acetylating) / methylmalonate-semialdehyde dehydrogenase: JM49_18065, JM49_26555, JM49_26685.
  3-Oxopropanoate <=> Acetyl-CoA. 3-Oxopropanoate + CoA + NADP+ <=> Acetyl-CoA + CO2 + NADPH + H+ (R00706, EC 1.2.1.18). Catalysed by malonate-semialdehyde dehydrogenase (acetylating) / methylmalonate-semialdehyde dehydrogenase: JM49_18065, JM49_26555, JM49_26685.
  Reduced FMN <=> FMN. Reduced FMN + NAD+ <=> FMN + NADH + H+ (R05705, EC 1.5.1.36). Catalysed by flavin reductase (NADH): JM49_14080.
  Acetoacetate <=> (R)-3-Hydroxybutanoate. (R)-3-Hydroxybutanoate + NAD+ <=> Acetoacetate + NADH + H+ (R01361, EC 1.1.1.30). Catalysed by 3-hydroxybutyrate dehydrogenase: JM49_12510.
  1-Dephospho-KDO2-lipid A <=> 1-PEtN-KDO2-lipid A. Phosphatidylethanolamine + 1-Dephospho-KDO2-lipid A <=> Diacylglycerol + 1-PEtN-KDO2-lipid A (R12202, EC 2.7.8.43). Catalysed by lipid A ethanolaminephosphotransferase: JM49_12125, JM49_22945.
  3-Aminopropanal <=> beta-Alanine. 3-Aminopropanal + NAD+ + H2O <=> beta-Alanine + NADH + H+ (R00904, EC 1.2.1.3). Catalysed by aldehyde dehydrogenase (NAD+): JM49_17595.
  8-Amino-7-(carboxyamino)nonanoate <=> Dethiobiotin. 8-Amino-7-(carboxyamino)nonanoate + ATP <=> Dethiobiotin + ADP + Orthophosphate (R12934, EC 6.3.3.3). Catalysed by dethiobiotin synthetase: JM49_02935.
  1D-myo-Inositol 3-phosphate <=> myo-Inositol. 1D-myo-Inositol 3-phosphate + H2O <=> myo-Inositol + Orthophosphate (R01187, EC 3.1.3.25). Catalysed by myo-inositol-1(or 4)-monophosphatase: JM49_06415.
  L-Arginine <=> Agmatine. L-Arginine <=> Agmatine + CO2 (R00566, EC 4.1.1.19). Catalysed by arginine decarboxylase: JM49_16930; arginine decarboxylase: JM49_27010.
  L-Tyrosine <=> 3,4-Dihydroxy-L-phenylalanine. L-Tyrosine + Oxygen <=> 3,4-Dihydroxy-L-phenylalanine + H2O (R00731, EC 1.14.18.1). Catalysed by tyrosinase: JM49_17640.
  L-Arginine <=> Guanidinoacetate. L-Arginine + Glycine <=> L-Ornithine + Guanidinoacetate (R00565, EC 2.1.4.1). Catalysed by glycine amidinotransferase: JM49_21820.
  (S)-Malate <=> Pyruvate + CO2. (S)-Malate + NADP+ <=> Pyruvate + CO2 + NADPH + H+ (R00216, EC 1.1.1.40). Catalysed by malate dehydrogenase (oxaloacetate-decarboxylating)(NADP+): JM49_28125.
  UDP-alpha-D-galactose <=> UDP-glucose. UDP-glucose <=> UDP-alpha-D-galactose (R00291, EC 5.1.3.2). Catalysed by UDP-glucose 4-epimerase: JM49_03695.
  sn-Glycerol 3-phosphate <=> 1-Acyl-sn-glycerol 3-phosphate. sn-Glycerol 3-phosphate + Acyl-CoA <=> 1-Acyl-sn-glycerol 3-phosphate + CoA (R00851, EC 2.3.1.15). Catalysed by glycerol-3-phosphate O-acyltransferase: JM49_24515.
  1-Acyl-sn-glycerol 3-phosphate <=> Phosphatidate. Phosphatidate + CoA <=> 1-Acyl-sn-glycerol 3-phosphate + Acyl-CoA (R02241, EC 2.3.1.51). Catalysed by 1-acyl-sn-glycerol-3-phosphate acyltransferase: JM49_21040, JM49_30495.
  (S)-1-Pyrroline-5-carboxylate <=> L-Proline. L-Proline + NAD+ <=> (S)-1-Pyrroline-5-carboxylate + NADH + H+ (R01248, EC 1.5.1.2). Catalysed by pyrroline-5-carboxylate reductase: JM49_02135.
  Prephenate <=> 3-(4-Hydroxyphenyl)pyruvate. Prephenate + NAD+ <=> 3-(4-Hydroxyphenyl)pyruvate + CO2 + NADH + H+ (R01728, EC 1.3.1.12). Catalysed by cyclohexadieny/prephenate dehydrogenase / 3-phosphoshikimate 1-carboxyvinyltransferase: JM49_09320.
  L-Ornithine <=> D-Ornithine (R00672, EC 5.1.1.10). Catalysed by amino-acid racemase: JM49_16505.
  L-Arogenate <=> L-Phenylalanine. L-Arogenate <=> L-Phenylalanine + H2O + CO2 (R00691, EC 4.2.1.51, 4.2.1.91). Catalysed by cyclohexadienyl dehydratase: JM49_22955; chorismate mutase / prephenate dehydratase: JM49_09310.
  L-Ornithine <=> Putrescine. L-Ornithine <=> Putrescine + CO2 (R00670, EC 4.1.1.17). Catalysed by ornithine decarboxylase: JM49_25980.
  UDP-glucuronate <=> UDP-D-galacturonate (R01385, EC 5.1.3.6). Catalysed by UDP-glucuronate 4-epimerase: JM49_15040, JM49_15750.
  Hexadecanoic acid <=> Palmitoyl-CoA. ATP + Hexadecanoic acid + CoA <=> AMP + Palmitoyl-CoA + Diphosphate (R01280, EC 6.2.1.3). Catalysed by long-chain-fatty-acid---CoA ligase: JM49_07920, JM49_07925, JM49_21575.
  Ubiquinone + NADH + H+ => Ubiquinol + NAD+. Ubiquinone + NADH + H+ + 4 H+ <=> Ubiquinol + NAD+ + 4 H+ (R11945, EC 7.1.1.2). Catalysed by NADH-quinone oxidoreductase subunit B: JM49_11680; NADH-quinone oxidoreductase subunit E: JM49_11670; NADH-quinone oxidoreductase subunit F: JM49_11665; NADH-quinone oxidoreductase subunit G: JM49_11660; NADH-quinone oxidoreductase subunit H: JM49_11655; NADH-quinone oxidoreductase subunit I: JM49_11650; NADH-quinone oxidoreductase subunit J: JM49_11645; NADH-quinone oxidoreductase subunit K: JM49_11640; NADH-quinone oxidoreductase subunit L: JM49_11635; NADH-quinone oxidoreductase subunit M: JM49_11630; NADH-quinone oxidoreductase subunit N: JM49_11625; NADH-quinone oxidoreductase subunit C/D: JM49_11675.
  D-Ribose 5-phosphate <=> 5-Phospho-alpha-D-ribose 1-diphosphate. ATP + D-Ribose 5-phosphate <=> AMP + 5-Phospho-alpha-D-ribose 1-diphosphate (R01049, EC 2.7.6.1). Catalysed by ribose-phosphate pyrophosphokinase: JM49_05550.
  2-Oxoadipate <=> Glutaryl-CoA. 2-Oxoadipate + CoA + NAD+ <=> Glutaryl-CoA + CO2 + NADH + H+ (R01933, EC 1.2.1.-). Catalysed by dihydrolipoyl dehydrogenase: JM49_00365, JM49_18440, JM49_21700; 2-oxoglutarate dehydrogenase E2 component (dihydrolipoamide succinyltransferase): JM49_21705.
  3-Dehydroshikimate <=> 3,4-Dihydroxybenzoate. 3-Dehydroshikimate <=> 3,4-Dihydroxybenzoate + H2O (R01627, EC 4.2.1.118). Catalysed by 3-dehydroshikimate dehydratase: JM49_04390.
  Malonyl-[acyl-carrier protein] + Hexadecanoyl-[acp] <=> 3-Oxostearoyl-[acp]. Hexadecanoyl-[acp] + Malonyl-[acyl-carrier protein] <=> 3-Oxostearoyl-[acp] + Acyl-carrier protein + CO2 (R07762, EC 2.3.1.179, 2.3.1.41). Catalysed by 3-oxoacyl-[acyl-carrier-protein] synthase I: JM49_12780, JM49_21615, JM49_28010; 3-oxoacyl-[acyl-carrier-protein] synthase II: JM49_05820, JM49_19835, JM49_21285, JM49_28025.
  3-Oxostearoyl-[acp] <=> (3R)-3-Hydroxyoctadecanoyl-[acyl-carrier protein]. 3-Oxostearoyl-[acp] + NADPH + H+ <=> (3R)-3-Hydroxyoctadecanoyl-[acyl-carrier protein] + NADP+ (R07763, EC 1.1.1.100). Catalysed by 3-oxoacyl-[acyl-carrier protein] reductase: JM49_05850, fabG, JM49_14485, JM49_20970, JM49_29135.
  (3R)-3-Hydroxyoctadecanoyl-[acyl-carrier protein] <=> (2E)-Octadecenoyl-[acp]. (3R)-3-Hydroxyoctadecanoyl-[acyl-carrier protein] <=> (2E)-Octadecenoyl-[acp] + H2O (R07764, EC 2.3.1.-, 4.2.1.-). Catalysed by 3-hydroxyacyl-[acyl-carrier-protein] dehydratase: JM49_24370.
  Retinol <=> Retinal. Retinol + NAD+ <=> Retinal + NADH + H+ (R02124, EC 1.1.1.1). Catalysed by S-(hydroxymethyl)glutathione dehydrogenase / alcohol dehydrogenase: JM49_24305.
  CoA <=> Acyl-carrier protein. CoA + Apo-[acyl-carrier protein] <=> Adenosine 3',5'-bisphosphate + Acyl-carrier protein (R01625, EC 2.7.8.7). Catalysed by enterobactin synthetase component D / holo-[acyl-carrier protein] synthase: JM49_08505, JM49_16060.
  Acyl-carrier protein <=> Pantetheine 4'-phosphate. Acyl-carrier protein + H2O <=> Pantetheine 4'-phosphate + Apo-[acyl-carrier protein] (R01623, EC 3.1.4.14). Catalysed by acyl carrier protein phosphodiesterase: JM49_23500.
  Pantetheine 4'-phosphate <=> Dephospho-CoA. Dephospho-CoA + H2O <=> Pantetheine 4'-phosphate + AMP (R03036, EC 3.6.1.9). Catalysed by nucleoside triphosphate diphosphatase: JM49_08630.
  Acetoacetyl-CoA <=> Acetoacetate. Succinyl-CoA + Acetoacetate <=> Succinate + Acetoacetyl-CoA (R00410, EC 2.8.3.5). Catalysed by 3-oxoacid CoA-transferase subunit A: JM49_19210; 3-oxoacid CoA-transferase subunit B: JM49_19215.
  Acetoacetyl-CoA <=> Acetoacetate. ATP + Acetoacetate + CoA <=> AMP + Diphosphate + Acetoacetyl-CoA (R01357, EC 6.2.1.16). Catalysed by acetoacetyl-CoA synthetase: JM49_12505.
  Acetoacetyl-CoA <=> (S)-3-Hydroxybutanoyl-CoA. (S)-3-Hydroxybutanoyl-CoA + NADP+ <=> Acetoacetyl-CoA + NADPH + H+ (R01976, EC 1.1.1.157). Catalysed by 3-hydroxybutyryl-CoA dehydrogenase: JM49_19795.
  (S)-3-Hydroxybutanoyl-CoA <=> (R)-3-Hydroxybutanoyl-CoA (R03276, EC 5.1.2.3). Catalysed by 3-hydroxyacyl-CoA dehydrogenase / enoyl-CoA hydratase / 3-hydroxybutyryl-CoA epimerase: JM49_21060; 3-hydroxyacyl-CoA dehydrogenase / enoyl-CoA hydratase / 3-hydroxybutyryl-CoA epimerase / enoyl-CoA isomerase: fadB.
  (R)-3-Hydroxybutanoyl-CoA <=> Poly-beta-hydroxybutyrate. n (R)-3-Hydroxybutanoyl-CoA <=> Poly-beta-hydroxybutyrate + n CoA (R04254, EC 2.3.1.304). Catalysed by poly[(R)-3-hydroxyalkanoate] polymerase subunit PhaC: JM49_28170, JM49_28180.
  Crotonoyl-CoA <=> Butanoyl-CoA. Butanoyl-CoA + NAD+ <=> Crotonoyl-CoA + NADH + H+ (R01171, EC 1.3.1.44). Catalysed by enoyl-[acyl-carrier protein] reductase / trans-2-enoyl-CoA reductase (NAD+): JM49_17215.
  3-Oxopropanoate <=> beta-Alanine. L-Alanine + 3-Oxopropanoate <=> Pyruvate + beta-Alanine (R00907, EC 2.6.1.18). Catalysed by beta-alanine--pyruvate transaminase: JM49_26690.
  3-Oxopropanoate <=> beta-Alanine. beta-Alanine + 2-Oxoglutarate <=> 3-Oxopropanoate + L-Glutamate (R00908, EC 2.6.1.19). Catalysed by 4-aminobutyrate aminotransferase / (S)-3-amino-2-methylpropionate transaminase / 5-aminovalerate transaminase: JM49_06785.
  Propanoyl-CoA <=> Propanoyl phosphate. Propanoyl-CoA + Orthophosphate <=> Propanoyl phosphate + CoA (R00921, EC 2.3.1.8). Catalysed by phosphate acetyltransferase: JM49_25590.
  Propanoyl-CoA <=> 2-Methylacetoacetyl-CoA. Propanoyl-CoA + Acetyl-CoA <=> CoA + 2-Methylacetoacetyl-CoA (R00927, EC 2.3.1.16). Catalysed by acetyl-CoA acyltransferase: JM49_09220, JM49_10575, fadA.
  Propanoyl-CoA <=> Enzyme N6-(S-propyldihydrolipoyl)lysine. Propanoyl-CoA + Enzyme N6-(dihydrolipoyl)lysine <=> CoA + Enzyme N6-(S-propyldihydrolipoyl)lysine (R10998, EC 2.3.1.168). Catalysed by 2-oxoisovalerate dehydrogenase E2 component (dihydrolipoyl transacylase): JM49_18435, JM49_25390.
  Fumarate <=> L-Aspartate. L-Aspartate <=> Fumarate + Ammonia (R00490, EC 4.3.1.1). Catalysed by aspartate ammonia-lyase: aspA (JM49_00680).
  L-Glutamate <=> L-Glutamine. L-Glutamine + H2O <=> L-Glutamate + Ammonia (R00256, EC 3.5.1.2, 3.5.1.38, 6.3.5.5). Catalysed by glutaminase: JM49_16160; carbamoyl-phosphate synthase large subunit: carB; carbamoyl-phosphate synthase small subunit: JM49_26170; glutamin-(asparagin-)ase: JM49_20000.
  2-Oxoglutaramate <=> 2-Oxoglutarate. 2-Oxoglutaramate + H2O <=> 2-Oxoglutarate + Ammonia (R00269, EC 3.5.1.3). Catalysed by omega-amidase: JM49_06520.
  L-Glutamate <=> D-Glutamate (R00260, EC 5.1.1.3). Catalysed by glutamate racemase: JM49_05595.
  2-Oxoglutarate <=> L-Glutamate. 2 L-Glutamate + NADP+ <=> L-Glutamine + 2-Oxoglutarate + NADPH + H+ (R00114, EC 1.4.1.13). Catalysed by glutamate synthase (NADPH) large chain: gltB; glutamate synthase (NADPH) small chain: JM49_28070.
  L-Glutamate <=> (S)-1-Pyrroline-5-carboxylate. (S)-1-Pyrroline-5-carboxylate + NAD+ + 2 H2O <=> L-Glutamate + NADH + H+ (R00707, EC 1.2.1.88). Catalysed by RHH-type transcriptional regulator, proline utilization regulon repressor / proline dehydrogenase / delta 1-pyrroline-5-carboxylate dehydrogenase: putA.
  2-Oxoglutarate <=> L-Glutamate. L-Glutamate + NAD+ + H2O <=> 2-Oxoglutarate + Ammonia + NADH + H+ (R00243, EC 1.4.1.2). Catalysed by glutamate dehydrogenase: JM49_16720.
  Glyoxylate <=> 2-Hydroxy-3-oxopropanoate. 2 Glyoxylate <=> 2-Hydroxy-3-oxopropanoate + CO2 (R00013, EC 4.1.1.47). Catalysed by tartronate-semialdehyde synthase: JM49_21860.
  Glyoxylate <=> Glycolate. Glycolate + NADP+ <=> Glyoxylate + NADPH + H+ (R00465, EC 1.1.1.79). Catalysed by glyoxylate/hydroxypyruvate/2-ketogluconate reductase: JM49_25305; glyoxylate/hydroxypyruvate reductase: JM49_10210.
  (4R)-4-Hydroxy-2-oxoglutarate <=> L-erythro-4-Hydroxyglutamate. L-erythro-4-Hydroxyglutamate + 2-Oxoglutarate <=> (4R)-4-Hydroxy-2-oxoglutarate + L-Glutamate (R05052, EC 2.6.1.1). Catalysed by aspartate aminotransferase: JM49_22320.
  L-erythro-4-Hydroxyglutamate <=> L-1-Pyrroline-3-hydroxy-5-carboxylate. L-1-Pyrroline-3-hydroxy-5-carboxylate + NAD+ + 2 H2O <=> L-erythro-4-Hydroxyglutamate + NADH + H+ (R04444, EC 1.2.1.88). Catalysed by RHH-type transcriptional regulator, proline utilization regulon repressor / proline dehydrogenase / delta 1-pyrroline-5-carboxylate dehydrogenase: putA.
  L-erythro-4-Hydroxyglutamate <=> L-1-Pyrroline-3-hydroxy-5-carboxylate. L-1-Pyrroline-3-hydroxy-5-carboxylate + NADP+ + 2 H2O <=> L-erythro-4-Hydroxyglutamate + NADPH + H+ (R04445, EC 1.2.1.88). Catalysed by RHH-type transcriptional regulator, proline utilization regulon repressor / proline dehydrogenase / delta 1-pyrroline-5-carboxylate dehydrogenase: putA.
  L-erythro-4-Hydroxyglutamate <=> L-4-Hydroxyglutamate semialdehyde. L-erythro-4-Hydroxyglutamate + NADH + H+ <=> L-4-Hydroxyglutamate semialdehyde + NAD+ + H2O (R05051, EC 1.2.1.88). Catalysed by RHH-type transcriptional regulator, proline utilization regulon repressor / proline dehydrogenase / delta 1-pyrroline-5-carboxylate dehydrogenase: putA.
  Glyoxylate <=> Glycolate. Glycolate + Acceptor <=> Glyoxylate + Reduced acceptor (R00476, EC 1.1.99.14). Catalysed by glycolate dehydrogenase FAD-linked subunit: JM49_19525; glycolate dehydrogenase FAD-binding subunit: glcE; glycolate dehydrogenase iron-sulfur subunit: glcF.
  Pyridoxine <=> Pyridoxine phosphate. ATP + Pyridoxine <=> ADP + Pyridoxine phosphate (R01909, EC 2.7.1.35). Catalysed by pyridoxine kinase: JM49_00510.
  Hydroxypyruvate <=> 2-Hydroxy-3-oxopropanoate (R01394, EC 5.3.1.22). Catalysed by hydroxypyruvate isomerase: JM49_21865.
  Glycine <=> L-Threonine. L-Threonine <=> Glycine + Acetaldehyde (R00751, EC 4.1.2.48). Catalysed by threonine aldolase: JM49_02745, JM49_08320.
  Glycine <=> Hydrogen cyanide. Glycine + 2 Acceptor <=> Hydrogen cyanide + CO2 + 2 Reduced acceptor (R05704, EC 1.4.99.5). Catalysed by hydrogen cyanide synthase HcnA: JM49_18115; hydrogen cyanide synthase HcnB: JM49_18110; hydrogen cyanide synthase HcnC: JM49_18105.
  Ammonia <=> Carbamoyl phosphate. ATP + Ammonia + HCO3- <=> ADP + Carbamoyl phosphate + H2O (R00150, EC 2.7.2.2). Catalysed by carbamate kinase: JM49_07730.
  alpha-Aminopropiononitrile <=> Alanine. alpha-Aminopropiononitrile + 2 H2O <=> Alanine + Ammonia (R03542, EC 3.5.5.1). Catalysed by nitrilase: JM49_16190.
  gamma-Amino-gamma-cyanobutanoate <=> Glutamate. gamma-Amino-gamma-cyanobutanoate + 2 H2O <=> Glutamate + Ammonia (R01887, EC 3.5.5.1). Catalysed by nitrilase: JM49_16190.
  Oxaloacetate <=> Pyruvate. Oxaloacetate <=> Pyruvate + CO2 (R00217, EC 4.1.1.112). Catalysed by oxaloacetate decarboxylase: JM49_18735.
  Acetate <=> Acetyl adenylate. ATP + Acetate <=> Diphosphate + Acetyl adenylate (R00316, EC 6.2.1.1). Catalysed by acetyl-CoA synthetase: JM49_04985, JM49_08245, JM49_15685.
  Acetyl adenylate <=> Acetyl-CoA. Acetyl adenylate + CoA <=> AMP + Acetyl-CoA (R00236, EC 6.2.1.1). Catalysed by acetyl-CoA synthetase: JM49_04985, JM49_08245, JM49_15685.
  Acetaldehyde <=> Acetate. Acetaldehyde + NAD+ + H2O <=> Acetate + NADH + H+ (R00710, EC 1.2.1.3). Catalysed by aldehyde dehydrogenase (NAD+): JM49_17595.
  Acetaldehyde <=> Acetate. Acetaldehyde + NADP+ + H2O <=> Acetate + NADPH + H+ (R00711, EC 1.2.1.-). Catalysed by aldehyde dehydrogenase: JM49_03995.
  Acetaldehyde <=> Phosphonoacetaldehyde. Phosphonoacetaldehyde + H2O <=> Acetaldehyde + Orthophosphate (R00747, EC 3.11.1.1). Catalysed by phosphonoacetaldehyde hydrolase: JM49_11325.
  D-Ribose 1,5-bisphosphate <=> 5-Phospho-alpha-D-ribose 1-diphosphate. D-Ribose 1,5-bisphosphate + ATP <=> 5-Phospho-alpha-D-ribose 1-diphosphate + ADP (R06836, EC 2.7.4.23). Catalysed by ribose 1,5-bisphosphokinase: JM49_08365.
  Pyruvate <=> Acetyl-CoA. Pyruvate + CoA + NAD+ <=> Acetyl-CoA + CO2 + NADH + H+ (R00209, EC 1.2.1.104). Catalysed by pyruvate dehydrogenase E1 component: aceE (JM49_27835); dihydrolipoyl dehydrogenase: JM49_00365, JM49_18440, JM49_21700; pyruvate dehydrogenase E2 component (dihydrolipoyllysine-residue acetyltransferase): JM49_19765, JM49_27840.
  Pyruvate <=> (R)-Lactate. (R)-Lactate + Acceptor <=> Pyruvate + Reduced acceptor (R00297, EC 1.1.99.6). Catalysed by D-lactate dehydrogenase: JM49_26255.
  Pyruvate <=> (R)-Lactate. (R)-Lactate + NAD+ <=> Pyruvate + NADH + H+ (R00704, EC 1.1.1.28). Catalysed by D-lactate dehydrogenase: JM49_08595.
  Pyruvate <=> L-Cysteine. L-Cysteine + H2O <=> Hydrogen sulfide + Pyruvate + Ammonia (R00782, EC 4.4.1.1, 4.4.1.28). Catalysed by cystathionine gamma-lyase: JM49_21645; L-cysteine desulfidase: JM49_23760.
  L-Cystine <=> Thiocysteine. L-Cystine + H2O <=> Pyruvate + Ammonia + Thiocysteine (R02408, EC 4.4.1.1). Catalysed by cystathionine gamma-lyase: JM49_21645.
  L-Cysteate <=> 3-Sulfopyruvate. L-Cysteate + 2-Oxoglutarate <=> 3-Sulfopyruvate + L-Glutamate (R02433, EC 2.6.1.1). Catalysed by aspartate aminotransferase: JM49_22320.
  D-Alanine <=> D-Alanyl-D-alanine. ATP + 2 D-Alanine <=> ADP + Orthophosphate + D-Alanyl-D-alanine (R01150, EC 6.3.2.4). Catalysed by D-alanine-D-alanine ligase: JM49_05395, JM49_06035.
  Pyruvate <=> Mercaptopyruvate. Mercaptopyruvate + Thioredoxin <=> Hydrogen sulfide + Pyruvate + Thioredoxin disulfide (R03105, EC 2.8.1.2). Catalysed by thiosulfate/3-mercaptopyruvate sulfurtransferase: JM49_02015, JM49_27615.
  L-Cysteine <=> D-Cysteine (R00903, EC 5.1.1.10). Catalysed by amino-acid racemase: JM49_16505.
  D-Cysteine <=> Pyruvate. D-Cysteine + H2O <=> Hydrogen sulfide + Ammonia + Pyruvate (R01874, EC 4.4.1.15). Catalysed by D-cysteine desulfhydrase: JM49_29160.
  3-Sulfinylpyruvate <=> 3-Sulfino-L-alanine. 3-Sulfino-L-alanine + 2-Oxoglutarate <=> 3-Sulfinylpyruvate + L-Glutamate (R02619, EC 2.6.1.1). Catalysed by aspartate aminotransferase: JM49_22320.
  L-Cysteine + [Enzyme]-cysteine <=> [Enzyme]-S-sulfanylcysteine. [Enzyme]-cysteine + L-Cysteine <=> [Enzyme]-S-sulfanylcysteine + L-Alanine (R07460, EC 2.8.1.7). Catalysed by cysteine desulfurase: JM49_06435, JM49_10120.
  Mercaptopyruvate <=> L-Cysteine. L-Cysteine + 2-Oxoglutarate <=> Mercaptopyruvate + Glutamate (R00896, EC 2.6.1.1). Catalysed by aspartate aminotransferase: JM49_22320.
  Phosphoenolpyruvate <=> Pyruvate. Nucleoside triphosphate + Pyruvate <=> NDP + Phosphoenolpyruvate (R02320, EC 2.7.1.40). Catalysed by pyruvate kinase: JM49_07240, JM49_21880.
  Oxaloacetate <=> L-Aspartate. L-Aspartate + H2O + Oxygen <=> Oxaloacetate + Ammonia + Hydrogen peroxide (R00357, EC 1.4.3.16). Catalysed by L-aspartate oxidase: JM49_23120.
  Glyoxylate <=> Glycolate. Glycolate + NAD+ <=> Glyoxylate + NADH + H+ (R00717, EC 1.1.1.29). Catalysed by glycerate dehydrogenase: JM49_05735.
  2-Oxoglutarate <=> Succinyl-CoA. 2-Oxoglutarate + CoA + NAD+ <=> Succinyl-CoA + CO2 + NADH + H+ (R08549, EC 1.2.1.105). Catalysed by 2-oxoglutarate dehydrogenase E1 component: JM49_21710; dihydrolipoyl dehydrogenase: JM49_00365, JM49_18440, JM49_21700; 2-oxoglutarate dehydrogenase E2 component (dihydrolipoamide succinyltransferase): JM49_21705.
  D-Glutamate <=> D-Glutamine. D-Glutamine + H2O <=> D-Glutamate + Ammonia (R01579, EC 3.5.1.2, 3.5.1.38). Catalysed by glutaminase: JM49_16160; glutamin-(asparagin-)ase: JM49_20000.
  L-Glutamine <=> D-Glutamine (R00579, EC 5.1.1.10). Catalysed by amino-acid racemase: JM49_16505.
  (3S)-Citramalyl-CoA <=> Itaconyl-CoA. (3S)-Citramalyl-CoA <=> Itaconyl-CoA + H2O (R02491, EC 4.2.1.56). Catalysed by itaconyl-CoA hydratase / mesaconyl-C4 CoA hydratase: JM49_17725.
  (3S)-Citramalyl-CoA <=> (S)-2-Methylmalate. Succinyl-CoA + (S)-2-Methylmalate <=> Succinate + (3S)-Citramalyl-CoA (R03154, EC 2.8.3.22). Catalysed by itaconate CoA-transferase: JM49_17710.
  Long-chain acyl-[acyl-carrier protein] <=> 5'-Methylthioadenosine. Acyl-[acyl-carrier protein] + S-Adenosyl-L-methionine <=> Acyl-carrier protein + 5'-Methylthioadenosine + N-Acyl-L-homoserine lactone (R08940, EC 2.3.1.184). Catalysed by acyl homoserine lactone synthase: JM49_05485, JM49_17800; acyl homoserine lactone synthase: JM49_05810.
  5'-Methylthioadenosine <=> 5'-S-Methyl-5'-thioinosine. 5'-Methylthioadenosine + H2O <=> 5'-S-Methyl-5'-thioinosine + Ammonia (R09660, EC 3.5.4.31). Catalysed by 5-methylthioadenosine/S-adenosylhomocysteine deaminase: JM49_09290.
  5'-S-Methyl-5'-thioinosine <=> S-Methyl-5-thio-D-ribose 1-phosphate. 5'-S-Methyl-5'-thioinosine + Orthophosphate <=> Hypoxanthine + S-Methyl-5-thio-D-ribose 1-phosphate (R09668, EC 2.4.2.44). Catalysed by 5'-methylthioinosine phosphorylase: JM49_20450.
  Succinate semialdehyde <=> 2,4-Dihydroxyhept-2-enedioate. Succinate semialdehyde + Pyruvate <=> 2,4-Dihydroxyhept-2-enedioate (R01647, EC 4.1.2.52). Catalysed by 4-hydroxy-2-oxoheptanedioate aldolase: JM49_13970.
  2-Methylpropanoyl-CoA <=> 2-Methylprop-2-enoyl-CoA. 2-Methylpropanoyl-CoA + Acceptor <=> 2-Methylprop-2-enoyl-CoA + Reduced acceptor (R02661, EC 1.3.8.1, 1.3.8.7). Catalysed by butyryl-CoA dehydrogenase: JM49_15670; acyl-CoA dehydrogenase: JM49_11490, JM49_17720, JM49_20670.
  2-Methylprop-2-enoyl-CoA <=> (S)-3-Hydroxyisobutyryl-CoA. 2-Methylprop-2-enoyl-CoA + H2O <=> (S)-3-Hydroxyisobutyryl-CoA (R04224, EC 4.2.1.17). Catalysed by enoyl-CoA hydratase: JM49_15665; 3-hydroxyacyl-CoA dehydrogenase / enoyl-CoA hydratase / 3-hydroxybutyryl-CoA epimerase: JM49_21060; 3-hydroxyacyl-CoA dehydrogenase / enoyl-CoA hydratase / 3-hydroxybutyryl-CoA epimerase / enoyl-CoA isomerase: fadB.
  (S)-3-Hydroxyisobutyrate <=> (S)-Methylmalonate semialdehyde. (S)-3-Hydroxyisobutyrate + NAD+ <=> (S)-Methylmalonate semialdehyde + NADH + H+ (R05066, EC 1.1.1.31). Catalysed by 3-hydroxyisobutyrate dehydrogenase: JM49_26550.
  (S)-Methylmalonate semialdehyde <=> Propanoyl-CoA. (S)-Methylmalonate semialdehyde + CoA + NAD+ <=> Propanoyl-CoA + CO2 + NADH + H+ (R00935, EC 1.2.1.27). Catalysed by malonate-semialdehyde dehydrogenase (acetylating) / methylmalonate-semialdehyde dehydrogenase: JM49_18065, JM49_26555, JM49_26685.
  (S)-Methylmalonate semialdehyde <=> Methylmalonate. (S)-Methylmalonate semialdehyde + NAD+ + H2O <=> Methylmalonate + NADH + H+ (R03869, EC 1.2.1.3). Catalysed by aldehyde dehydrogenase (NAD+): JM49_17595.
  (S)-Methylmalonate semialdehyde <=> L-3-Aminoisobutanoate. L-Alanine + (S)-Methylmalonate semialdehyde <=> Pyruvate + L-3-Aminoisobutanoate (R04187, EC 2.6.1.18). Catalysed by beta-alanine--pyruvate transaminase: JM49_26690.
  (S)-Methylmalonate semialdehyde <=> L-3-Aminoisobutanoate. L-3-Aminoisobutanoate + 2-Oxoglutarate <=> (S)-Methylmalonate semialdehyde + L-Glutamate (R04188, EC 2.6.1.22). Catalysed by 4-aminobutyrate aminotransferase / (S)-3-amino-2-methylpropionate transaminase / 5-aminovalerate transaminase: JM49_06785.
  2-Methylpropanoyl-CoA <=> [Dihydrolipoyllysine-residue (2-methylpropanoyl)transferase] S-(2-methylpropanoyl)dihydrolipoyllysine. 2-Methylpropanoyl-CoA + Enzyme N6-(dihydrolipoyl)lysine <=> CoA + [Dihydrolipoyllysine-residue (2-methylpropanoyl)transferase] S-(2-methylpropanoyl)dihydrolipoyllysine (R02662, EC 2.3.1.168). Catalysed by 2-oxoisovalerate dehydrogenase E2 component (dihydrolipoyl transacylase): JM49_18435, JM49_25390.
  D-Phenylalanine <=> Phenylpyruvate. D-Phenylalanine + H2O + Quinone <=> Phenylpyruvate + Ammonia + Hydroquinone (R01374, EC 1.4.5.1). Catalysed by D-amino-acid dehydrogenase: JM49_01115, JM49_02330.
  Phenylpyruvate <=> 2-Hydroxyphenylacetate. Phenylpyruvate + Oxygen <=> 2-Hydroxyphenylacetate + CO2 (R01372, EC 1.13.11.27). Catalysed by 4-hydroxyphenylpyruvate dioxygenase: JM49_13920.
  2-Phenylacetamide <=> Phenylacetic acid. 2-Phenylacetamide + H2O <=> Phenylacetic acid + Ammonia (R02540, EC 3.5.1.4). Catalysed by amidase: JM49_06205, JM49_10675, JM49_23460.
  Phenylacetic acid <=> Phenylacetaldehyde. Phenylacetaldehyde + NAD+ + H2O <=> Phenylacetic acid + NADH + H+ (R02536, EC 1.2.1.39). Catalysed by phenylacetaldehyde dehydrogenase: JM49_10290, JM49_14510.
  L-Phenylalanine <=> N-Acetyl-L-phenylalanine. Acetyl-CoA + L-Phenylalanine <=> CoA + N-Acetyl-L-phenylalanine (R00693, EC 2.3.1.53). Catalysed by L-phenylalanine/L-methionine N-acetyltransferase: JM49_16510.
  L-Phenylalanine <=> 2-Phenylacetamide. L-Phenylalanine + Oxygen <=> 2-Phenylacetamide + CO2 (R00698, EC 1.11.1.21). Catalysed by catalase-peroxidase: JM49_10720.
  L-Phenylalanine <=> L-Tyrosine. Tetrahydrobiopterin + L-Phenylalanine + Oxygen <=> Dihydrobiopterin + L-Tyrosine + H2O (R01795, EC 1.14.16.1). Catalysed by phenylalanine-4-hydroxylase: phhA (JM49_22310).
  L-Tyrosine + 3,4-Dihydroxy-L-phenylalanine <=> Dopaquinone. 3,4-Dihydroxy-L-phenylalanine + L-Tyrosine + Oxygen <=> Dopaquinone + 3,4-Dihydroxy-L-phenylalanine + H2O (R02078, EC 1.14.18.1). Catalysed by tyrosinase: JM49_17640.
  4-Hydroxyphenylacetaldehyde <=> 4-Hydroxyphenylacetate. 4-Hydroxyphenylacetaldehyde + NAD+ + H2O <=> 4-Hydroxyphenylacetate + NADH + H+ (R02695, EC 1.2.1.39). Catalysed by phenylacetaldehyde dehydrogenase: JM49_10290, JM49_14510.
  4-Hydroxyphenylacetate <=> 3,4-Dihydroxyphenylacetate. 4-Hydroxyphenylacetate + Oxygen + NADH + H+ <=> 3,4-Dihydroxyphenylacetate + NAD+ + H2O (R02698, EC 1.14.14.9). Catalysed by 4-hydroxyphenylacetate 3-monooxygenase: JM49_05440, JM49_14085; flavin reductase (NADH): JM49_14080.
